Aminoacyl-tRNA biosynthesis in Prevotella sp. CAG:732 (metagenomic species pangenome msp_0078)
Subsystem of Gut microbiome atlas model msp_0078, a genome-scale metabolic model of Prevotella sp. CAG:732 (metagenomic species pangenome msp_0078). It holds 18 reactions.
The model file names no subsystems; reactions are grouped by the subsystem or pathway that their identifiers have in BiGG, VMH, KEGG or MetaCyc, so a group may be only a fragment of its pathway.

- ATP + H+ + L-Tyrosine + tRNA(Tyr) -> PPi + AMP + L-Tyrosyl-tRNA(Tyr) in the cytosol. L-Tyrosine:tRNA(Tyr) ligase (AMP-forming) (EC 6.1.1.1), no gene assigned.
- ATP + L-Alanine + H+ + tRNA(Ala) -> PPi + AMP + L-Alanyl-tRNA in the cytosol. L-Alanine:tRNA(Ala) ligase (AMP-forming) (EC 6.1.1.7), no gene assigned.
- ATP + L-Arginine + H+ + tRNA(Arg) -> PPi + AMP + L-Arginyl-tRNA in the cytosol. L-Arginine:tRNA(Arg) ligase (AMP-forming) (EC 6.1.1.19), no gene assigned.
- ATP + H+ + L-Asparagine + tRNA(Asn) -> PPi + AMP + Asn-tRNA(Asn) in the cytosol. L-Asparagine:tRNA(Asn) ligase (AMP-forming) (EC 6.1.1.22), no gene assigned.
- ATP + H+ + L-Cysteine + tRNA(Cys) -> PPi + AMP + L-Cysteinyl-tRNA(Cys) in the cytosol. L-Cysteine:tRNA(Cys) ligase (AMP-forming) (EC 6.1.1.16), no gene assigned.
- ATP + L-Glutamine + H+ + tRNA(Gln) -> PPi + AMP + Gln-tRNA(Gln) in the cytosol. L-Glutamine:tRNA(Gln) ligase (AMP-forming) (EC 6.1.1.18), no gene assigned.
- ATP + Glycine + H+ + tRNA(Gly) -> PPi + AMP + Glycyl-tRNA(Gly) in the cytosol. Glycine:tRNA(Gly) ligase (AMP-forming) (EC 6.1.1.14), no gene assigned.
- ATP + H+ + L-Histidine + tRNA(His) -> PPi + AMP + L-Histidyl-tRNA(His) in the cytosol. L-Histidine:tRNA(His) ligase (AMP-forming) (EC 6.1.1.21), no gene assigned.
- ATP + H+ + L-Isoleucine + tRNA(Ile) -> PPi + AMP + L-Isoleucyl-tRNA(Ile) in the cytosol. L-Isoleucine:tRNA(Ile) ligase (AMP-forming) (EC 6.1.1.5), no gene assigned.
- ATP + H+ + L-Leucine + tRNA(Leu) -> PPi + AMP + L-Leucyl-tRNA in the cytosol. L-Leucine:tRNA(Leu) ligase (AMP-forming) (EC 6.1.1.4), no gene assigned.
- ATP + L-Methionine + H+ + tRNA(Met) -> PPi + AMP + L-Methionyl-tRNA in the cytosol. L-Methionine:tRNAMet ligase (AMP-forming) (EC 6.1.1.10), no gene assigned.
- ATP + L-Phenylalanine + H+ + tRNA(Phe) -> PPi + AMP + L-Phenylalanyl-tRNA(Phe) in the cytosol. L-Phenylalanine:tRNA(Ala) ligase (AMP-forming) (EC 6.1.1.20), no gene assigned.
- ATP + H+ + L-Proline + tRNA(Pro) -> PPi + AMP + L-Prolyl-tRNA(Pro) in the cytosol. L-Proline:tRNA(Pro) ligase (AMP-forming) (EC 6.1.1.15), no gene assigned.
- ATP + L-Serine + tRNA(Ser) -> PPi + AMP + L-Seryl-tRNA(Ser) in the cytosol. L-Serine:tRNA(Ser) ligase (AMP-forming) (EC 6.1.1.11), no gene assigned.
- ATP + L-Threonine + tRNA(Thr) -> PPi + AMP + L-Threonyl-tRNA(Thr) in the cytosol. L-Threonine:tRNA(Thr) ligase (AMP-forming) (EC 6.1.1.3), no gene assigned.
- ATP + L-Tryptophan + H+ + tRNA(Trp) -> PPi + AMP + L-Tryptophanyl-tRNA(Trp) in the cytosol. L-Tryptophan -tRNA(Trp) ligase (AMP-forming) (EC 6.1.1.2), no gene assigned.
- ATP + H+ + L-Valine + tRNA(Val) -> PPi + AMP + L-Valyl-tRNA(Val) in the cytosol. L-Valine:tRNAVal ligase (AMP-forming) (EC 6.1.1.9), no gene assigned.
- ATP + L-Aspartate + H+ + tRNA(Asp) -> PPi + AMP + L-Aspartyl-tRNA(Asp) in the cytosol. L-Aspartate:tRNA(Asp) ligase (AMP-forming) (EC 6.1.1.12, 6.1.1.23), no gene assigned.